AM_model (Metcalf-Lab/GBScolonization2022): 4 hydroxyphenylacetate catabolism
Organism: an organism or community that the file does not name
7 reactions and 2 genes.
The model file names no subsystems; reactions are grouped by the subsystem or pathway that their identifiers have in BiGG, VMH, KEGG or MetaCyc, so a group may be only a fragment of its pathway.

reaction | equation | compartment | EC | gene rule | PMID
4 hydroxyphenylacetate 3 monooxygenase nadh | H+ + NADH + O2 + 4-Hydroxyphenylacetate → H2O + NAD+ + 3-4-Dihydroxyphenylacetate | cytosol | 1.14.14.9 | WP_012421040.1 | -
3 4 dihydroxyphenylacetate 2 3 dioxygenase | O2 + 3-4-Dihydroxyphenylacetate → H+ + 2-Hydroxy-5-carboxymethylmuconate-Semialdehyde | cytosol | 1.13.11.15 | - | -
4 carboxy 2 hydroxymuconate 6 semialdehyde dehydrogenase | H2O + NAD+ + 2-Hydroxy-5-carboxymethylmuconate-Semialdehyde → 2 H+ + NADH + 5-Carboxymethyl-2-hydroxymuconate | cytosol | 1.2.1.60 | - | -
5 carboxymethyl 2 hydroxymuconate delta isomerase | 5-Carboxymethyl-2-hydroxymuconate → 5-Carboxy-2-oxohept-3-enedioate | cytosol | 5.3.3.10 | - | -
5 carboxy 2 oxohept 3 enedioate decarboxylation | H+ + 5-Carboxy-2-oxohept-3-enedioate → CO2 + 2-Hydroxyhepta-2-4-dienedioate | cytosol | - | WP_012419124.1 | -
2hh24dd hydratase | H2O + 2-Hydroxyhepta-2-4-dienedioate → 4-Hydroxy-2-ketopimelate | cytosol | - | - | -
4h2kpi Lyase | 4-Hydroxy-2-ketopimelate → Pyruvate + Succinic semialdehyde | cytosol | 4.1.2.52 | - | -

Genes: WP_012421040.1, WP_012419124.1